One subsystem of AGORA2 Staphylococcus aureus A8115, a genome-scale metabolic model of Staphylococcus aureus A8115, version 2.01: 5 reactions and 5 genes.

1. acetolactate decarboxylase, EC 4.1.1.5
   (S)-2-Acetolactate + H+ → (R)-Acetoin + CO2  (cytosol)
   Genes: SAJG_RS09500 or SAJG_RS07590

2. acetoin dehydrogenase complex, EC 2.3.1.190
   (R)-Acetoin + CoA + NAD+ ⇌ Acetaldehyde + Acetyl-CoA + H+ + NADH  (cytosol)

3. R R butanediol dehydrogenase, EC 1.1.1.4
   R R 2 3 Butanediol + NAD+ ⇌ (R)-Acetoin + H+ + NADH  (cytosol)
   Genes: SAJG_RS12800

4. acyl-CoA dehydrogenase (butanoyl-CoA), EC 1.3.8.1
   crotonoyl-CoA(4-) + H+ + NADH ⇌ Butanoyl-CoA + NAD+  (cytosol)
   Genes: SAJG_RS07960 or SAJG_RS14045

5. acyl-CoA dehydrogenase (hexanoyl-CoA), EC 1.3.8.1
   H+ + trans-Hex-2-enoyl-CoA + NADH ⇌ Hexanoyl-CoA (n-C6:0CoA) + NAD+  (cytosol)
   Genes: SAJG_RS14045 or SAJG_RS07960

Subsystem: Butanoate metabolism